A KEGG organism pathway
Organism: Anopheles stephensi (Asian malaria mosquito) (Eukaryotes > Animals > Insects > Diptera) (part 7 of 9)
The steps and any description are KEGG's general ones. This genome's genes are matched to them by orthology.

Further reactions
* Riboflavin <=> FMN. FMN + H2O <=> Riboflavin + Orthophosphate (R00548, EC 3.1.3.2). Catalysed by low molecular weight phosphotyrosine protein phosphatase: 118506955, Argp; lysosomal acid phosphatase: Acph-1 (118506923), 118507504.
* Thiamin diphosphate <=> Thiamin monophosphate. Thiamin diphosphate + H2O <=> Thiamin monophosphate + Orthophosphate (R00615, EC 3.6.1.15). Catalysed by nucleoside-triphosphatase: 118510387.
* Thiamin diphosphate <=> Thiamin triphosphate. Thiamin diphosphate + ADP <=> Thiamin triphosphate + AMP (R11319, EC 2.7.4.3). Catalysed by adenylate kinase: Ak1, 118512307, 118513613, 118517284.
* 1-Phosphatidyl-D-myo-inositol <=> Inositol 1-phosphate. 1-Phosphatidyl-D-myo-inositol + H2O <=> Inositol 1-phosphate + 1,2-Diacyl-sn-glycerol (R03332, EC 3.1.4.11). Catalysed by phosphatidylinositol phospholipase C, gamma-1: sl; phosphatidylinositol phospholipase C, beta: norpA, Plc21C; phosphatidylinositol phospholipase C, epsilon: 118507575.
* Inositol 1-phosphate <=> myo-Inositol. Inositol 1-phosphate + H2O <=> myo-Inositol + Orthophosphate (R01185, EC 3.1.3.25). Catalysed by myo-inositol-1(or 4)-monophosphatase: 118508089, 118514395.
* myo-Inositol + CDP-diacylglycerol <=> 1-Phosphatidyl-D-myo-inositol. CDP-diacylglycerol + myo-Inositol <=> CMP + 1-Phosphatidyl-D-myo-inositol (R01802, EC 2.7.8.11). Catalysed by CDP-diacylglycerol--inositol 3-phosphatidyltransferase: Pis (118505810).
* 1-Phosphatidyl-D-myo-inositol <=> 1-Phosphatidyl-1D-myo-inositol 3-phosphate. ATP + 1-Phosphatidyl-D-myo-inositol <=> ADP + 1-Phosphatidyl-1D-myo-inositol 3-phosphate (R03362, EC 2.7.1.137, 2.7.1.154). Catalysed by phosphatidylinositol 3-kinase: Pi3K59F (118510969); phosphatidylinositol-4-phosphate 3-kinase: Pi3K68D (118503788).
* 1-Phosphatidyl-D-myo-inositol <=> 1-Phosphatidyl-1D-myo-inositol 4-phosphate. 1-Phosphatidyl-1D-myo-inositol 4-phosphate + H2O <=> 1-Phosphatidyl-D-myo-inositol + Orthophosphate (R11680, EC 3.1.3.-). Catalysed by phosphatidylinositol 4-phosphatase: Sac1 (118503848); phosphatidylinositol 4-phosphatase: sp3 (118515492).
* 1-Phosphatidyl-1D-myo-inositol 4-phosphate <=> 1-Phosphatidyl-D-myo-inositol 4,5-bisphosphate. 1-Phosphatidyl-D-myo-inositol 4,5-bisphosphate + H2O <=> 1-Phosphatidyl-1D-myo-inositol 4-phosphate + Orthophosphate (R04404, EC 3.1.3.36). Catalysed by inositol polyphosphate 5-phosphatase INPP5B/F: 118506086, 118516519; inositol polyphosphate 5-phosphatase INPP5E: INPP5E (118511529); synaptojanin: Synj (118504056).
* 1-Phosphatidyl-1D-myo-inositol 4-phosphate <=> 1-Phosphatidyl-1D-myo-inositol 3,4-bisphosphate. ATP + 1-Phosphatidyl-1D-myo-inositol 4-phosphate <=> ADP + 1-Phosphatidyl-1D-myo-inositol 3,4-bisphosphate (R05795, EC 2.7.1.154). Catalysed by phosphatidylinositol-4-phosphate 3-kinase: Pi3K68D.
* 1-Phosphatidyl-1D-myo-inositol 3,4-bisphosphate <=> 1-Phosphatidyl-1D-myo-inositol 3-phosphate. 1-Phosphatidyl-1D-myo-inositol 3,4-bisphosphate + H2O <=> 1-Phosphatidyl-1D-myo-inositol 3-phosphate + Orthophosphate (R07299, EC 3.1.3.66). Catalysed by inositol polyphosphate-4-phosphatase: 118511427.
* (GlcN)1 (Ino(acyl)-P)1 (Man)3 (EtN)1 (P)1 <=> (GlcN)1 (Ino(acyl)-P)1 (Man)4 (EtN)1 (P)1. Dolichyl phosphate D-mannose + G00149 <=> Dolichyl phosphate + G00140 (R07129, EC 2.4.1.-). Catalysed by GPI mannosyltransferase 4: PIG-Z (118507250).
* (GlcN)1 (Ino(acyl)-P)1 (Man)4 (EtN)1 (P)1 <=> (GlcN)1 (Ino(acyl)-P)1 (Man)4 (EtN)2 (P)2. Phosphatidylethanolamine + G00140 <=> 1,2-Diacyl-sn-glycerol + G00141 (R05923, EC 2.7.-.-). Catalysed by GPI ethanolamine phosphate transferase 2/3 subunit F: PIG-F; GPI ethanolamine phosphate transferase 3 subunit O: PIG-O.
* (GlcN)1 (Ino(acyl)-P)1 (Man)4 (EtN)2 (P)2 <=> (GlcN)1 (Ino(acyl)-P)1 (Man)4 (EtN)3 (P)3. Phosphatidylethanolamine + G00141 <=> 1,2-Diacyl-sn-glycerol + G00151 (R05924, EC 2.7.-.-). Catalysed by GPI ethanolamine phosphate transferase 2/3 subunit F: PIG-F; ethanolamine phosphate transferase 2 subunit G: PIG-G.
* 2-Polyprenyl-6-methoxyphenol <=> 2-Polyprenyl-6-methoxy-1,4-benzoquinone. 2-Polyprenyl-6-methoxyphenol + Oxygen <=> 2-Polyprenyl-6-methoxy-1,4-benzoquinone + H2O (R08773, EC 1.14.13.-). Catalysed by 4-hydroxy-3-polyprenylbenzoate 5-hydroxylase / 2-methoxy-6-polyprenylphenol 4-hydroxylase: Coq6.
* 2-Polyprenyl-6-methoxy-1,4-benzoquinone <=> 2-Polyprenyl-3-methyl-6-methoxy-1,4-benzoquinone. 2-Polyprenyl-6-methoxy-1,4-benzoquinone + S-Adenosyl-L-methionine <=> 2-Polyprenyl-3-methyl-6-methoxy-1,4-benzoquinone + S-Adenosyl-L-homocysteine (R08774). Catalysed by 2-methoxy-6-polyprenyl-1,4-benzoquinol methylase: Coq5.
* L-Homocysteine <=> L-Methionine. S-Methyl-L-methionine + L-Homocysteine <=> 2 L-Methionine (R11063, EC 2.1.1.10). Catalysed by homocysteine S-methyltransferase: 118514560.
* Sucrose <=> D-Glucose + D-Fructose. Sucrose + H2O <=> D-Fructose + D-Glucose (R00801, EC 3.2.1.20). Catalysed by alpha-glucosidase: 118503243, 118503346, 118503349, 118504346, 118504845, 118509001, 118509002, 118509003, 118509004, 118509005, 118513008; lysosomal alpha-glucosidase: 118505663.
* alpha,alpha-Trehalose <=> D-Glucose. alpha,alpha-Trehalose + H2O <=> 2 D-Glucose (R00010, EC 3.2.1.28). Catalysed by alpha,alpha-trehalase: 118503929.
* UDP-glucose <=> alpha,alpha'-Trehalose 6-phosphate. UDP-glucose + alpha-D-Glucose 6-phosphate <=> UDP + alpha,alpha'-Trehalose 6-phosphate (R02737, EC 2.4.1.15). Catalysed by trehalose 6-phosphate synthase/phosphatase: Tps1 (118513621).
* alpha,alpha'-Trehalose 6-phosphate <=> alpha,alpha-Trehalose. alpha,alpha'-Trehalose 6-phosphate + H2O <=> alpha,alpha-Trehalose + Orthophosphate (R02778, EC 3.1.3.12). Catalysed by trehalose 6-phosphate phosphatase: 118513622; trehalose 6-phosphate synthase/phosphatase: Tps1.
* UDP-glucuronate <=> D-Glucuronate. UDP-glucuronate + H2O <=> UDP + D-Glucuronate (R08615, EC 2.4.1.17). Catalysed by glucuronosyltransferase: 118504919, 118504920, 118506220, 118508475, 118509094, 118511553, 118512083, 118513159, 118513160, 118513162, 118513274, 118513862, 118514079, 118514082, 118514446, 118514655, 118516915, 118517662.
* D-Glucuronolactone <=> D-Glucarate. D-Glucuronolactone + NAD+ + 2 H2O <=> D-Glucarate + NADH + H+ (R02957, EC 1.2.1.3). Catalysed by aldehyde dehydrogenase (NAD+): 118504718, Aldh, 118512037; aldehyde dehydrogenase family 7 member A1: Aldh7A1.
* L-Arabitol <=> L-Arabinose. L-Arabitol + NAD+ <=> L-Arabinose + NADH + H+ (R01758, EC 1.1.1.21). Catalysed by aldehyde reductase: 118503756, 118503768, 118503769, 118503770, 118503771, 118503778, 118510997.
* L-Arabitol <=> L-Arabinose. L-Arabitol + NADP+ <=> L-Arabinose + NADPH + H+ (R01759, EC 1.1.1.21). Catalysed by aldehyde reductase: 118503756, 118503768, 118503769, 118503770, 118503771, 118503778, 118510997.
* (GlcNAc)3 (Man)3 (Asn)1 <=> (GlcNAc)3 (LFuc)1 (Man)3 (Asn)1. GDP-L-fucose + G00014 <=> GDP + G10770 (R09319, EC 2.4.1.68). Catalysed by glycoprotein 6-alpha-L-fucosyltransferase: FucT6.
* (Gal)1 (GlcNAc)3 (LFuc)1 (Man)3 (Asn)1 <=> (Gal)1 (GlcNAc)2 (LFuc)1 (Man)3 (Asn)1. G13057 + H2O <=> N-Acetyl-D-glucosamine + G13058 (R09323, EC 3.2.1.52). Catalysed by hexosaminidase: 118508354.
* (Gal)1 (GlcNAc)2 (LFuc)1 (Man)3 (Asn)1 <=> (Gal)1 (GlcNAc)2 (LFuc)2 (Man)3 (Asn)1. GDP-L-fucose + G13058 <=> GDP + G13059 (R09324, EC 2.4.1.-). Catalysed by alpha-1,3-fucosyltransferase: 118517404.
* (GlcNAc)3 (LFuc)1 (Man)3 (Asn)1 <=> (GlcNAc)3 (LFuc)2 (Man)3. GDP-L-fucose + G10770 <=> GDP + G05477 (R11318, EC 2.4.1.214). Catalysed by glycoprotein 3-alpha-L-fucosyltransferase: FucTA (118505739).
* (GlcNAc)3 (LFuc)2 (Man)3 <=> (GlcNAc)2 (LFuc)2 (Man)3 (Asn)1. G05477 + H2O <=> G10920 + N-Acetyl-D-glucosamine (R11317, EC 3.2.1.52). Catalysed by beta-hexosaminidase Fdl: 118511426.
* (GlcNAc)4 (Man)3 (Xyl)1 (Asn)1 <=> (GlcNAc)4 (LFuc)1 (Man)3 (Xyl)1 (Asn)1. GDP-L-fucose + G00179 <=> GDP + G13056 (R09318, EC 2.4.1.214). Catalysed by glycoprotein 3-alpha-L-fucosyltransferase: FucTA.
* Indole-3-acetaldehyde <=> Indole-3-acetate. Indole-3-acetaldehyde + NAD+ + H2O <=> Indole-3-acetate + NADH + H+ (R02678, EC 1.2.1.3). Catalysed by aldehyde dehydrogenase (NAD+): 118504718, Aldh, 118512037; aldehyde dehydrogenase family 7 member A1: Aldh7A1.
* 3,4-Dihydroxy-L-phenylalanine <=> 3,4-Dihydroxyphenylacetaldehyde. 3,4-Dihydroxy-L-phenylalanine + Oxygen + H2O <=> 3,4-Dihydroxyphenylacetaldehyde + CO2 + Ammonia + Hydrogen peroxide (R11916, EC 4.1.1.107). Catalysed by 3,4-dihydroxyphenylacetaldehyde synthase: amd (118509868).
* 3,4-Dihydroxyphenylacetaldehyde <=> 3,4-Dihydroxyphenylacetate. 3,4-Dihydroxyphenylacetaldehyde + NAD+ + H2O <=> 3,4-Dihydroxyphenylacetate + NADH + H+ (R03300, EC 1.2.1.5). Catalysed by aldehyde dehydrogenase (NAD(P)+): Aldh-III.
* 3,4-Dihydroxyphenylacetaldehyde <=> 3,4-Dihydroxyphenylacetate. 3,4-Dihydroxyphenylacetaldehyde + NADP+ + H2O <=> 3,4-Dihydroxyphenylacetate + NADPH + H+ (R03302, EC 1.2.1.5). Catalysed by aldehyde dehydrogenase (NAD(P)+): Aldh-III.
* Formylanthranilate <=> Anthranilate. Formylanthranilate + H2O <=> Formate + Anthranilate (R00988, EC 3.5.1.9). Catalysed by arylformamidase: 118510774.
* L-Kynurenine <=> 4-(2-Aminophenyl)-2,4-dioxobutanoate. L-Kynurenine + 2-Oxoglutarate <=> 4-(2-Aminophenyl)-2,4-dioxobutanoate + L-Glutamate (R01956, EC 2.6.1.7). Catalysed by kynurenine---oxoglutarate transaminase / cysteine-S-conjugate beta-lyase / glutamine---phenylpyruvate transaminase: Kyat.
* 3-Hydroxyanthranilate <=> Cinnavalininate. 2 3-Hydroxyanthranilate + 4 Oxygen <=> Cinnavalininate + 2 Superoxide + 2 Hydrogen peroxide + 2 H+ (R02670, EC 1.11.1.6). Catalysed by catalase: 118511904.
* Nicotinate D-ribonucleotide <=> Nicotinate. Nicotinate D-ribonucleotide + Diphosphate + ADP + Orthophosphate <=> Nicotinate + 5-Phospho-alpha-D-ribose 1-diphosphate + ATP + H2O + H+ (R01724, EC 6.3.4.21). Catalysed by nicotinate phosphoribosyltransferase: Naprt (118511676).
* Nicotinate D-ribonucleotide <=> Nicotinate D-ribonucleoside. Nicotinate D-ribonucleotide + H2O <=> Nicotinate D-ribonucleoside + Orthophosphate (R03346, EC 3.1.3.5). Catalysed by 5'-nucleotidase: 118510148, Nt5b; 5'-nucleotidase: 118507050.
* Nicotinate D-ribonucleoside <=> Nicotinate. Nicotinate D-ribonucleoside + Orthophosphate <=> Nicotinate + alpha-D-Ribose 1-phosphate + H+ (R02295, EC 2.4.2.1). Catalysed by purine-nucleoside phosphorylase: 118513081, 118513083.
* NAD+ <=> Nicotinamide. NAD+ + H2O <=> Nicotinamide + ADP-ribose (R00102, EC 3.2.2.6). Catalysed by NAD(+) hydrolase SARM1: Sarm (118510338).
* NAD+ <=> NADP+. ATP + NAD+ <=> ADP + NADP+ (R00104, EC 2.7.1.23). Catalysed by NAD+ kinase: 118507980, Nadk2 (118511571).
* NAD+ <=> Nicotinamide. NAD+ + Histone N6-acetyl-L-lysine + H2O <=> Nicotinamide + Histone-L-lysine + O-Acetyl-ADP-ribose + H+ (R10633, EC 2.3.1.286). Catalysed by NAD-dependent protein deacetylase sirtuin 2: 118504475; NAD-dependent protein deacetylase/lipoamidase sirtuin 4: Sirt4 (118502639); NAD-dependent protein deacetylase sirtuin 6: Sirt6 (118506551).
* NAD+ <=> Nicotinamide. NAD+ + Protein N6-acetyl-L-lysine + H2O <=> Nicotinamide + Protein lysine + O-Acetyl-ADP-ribose + H+ (R10634, EC 2.3.1.286). Catalysed by NAD-dependent protein deacetylase sirtuin 2: 118504475; NAD-dependent protein deacetylase/lipoamidase sirtuin 4: Sirt4; NAD-dependent protein deacetylase sirtuin 6: Sirt6.
* NAD+ <=> NADP+. NADPH + NAD+ + H+ <=> NADP+ + NADH + H+ (R13176, EC 7.1.1.1). Catalysed by proton-translocating NAD(P)+ transhydrogenase: 118504757.
* dGDP <=> dGTP. dGTP + Pyruvate <=> dGDP + Phosphoenolpyruvate (R01858, EC 2.7.1.40). Catalysed by pyruvate kinase: 118506740, 118507516.
* dGDP <=> dGMP. ATP + dGMP <=> ADP + dGDP (R02090, EC 2.7.4.8). Catalysed by guanylate kinase: 118505282.
* dCDP <=> dCMP. ATP + dCMP <=> ADP + dCDP (R01665, EC 2.7.4.14). Catalysed by UMP-CMP kinase: Dak1.
* Links Enzyme N6-(lipoyl)lysine + 4-Methyl-2-oxopentanoate and [Dihydrolipoyllysine-residue (2-methylpropanoyl)transferase] S-(3-methylbutanoyl)dihydrolipoyllysine. 4-Methyl-2-oxopentanoate + Enzyme N6-(lipoyl)lysine <=> [Dihydrolipoyllysine-residue (2-methylpropanoyl)transferase] S-(3-methylbutanoyl)dihydrolipoyllysine + CO2 (R01702, EC 1.2.4.4). Catalysed by 2-oxoisovalerate dehydrogenase E1 component subunit alpha: BckdhA; 2-oxoisovalerate dehydrogenase E1 component subunit beta: BckdhB.
* L-Arginine <=> N(omega)-Hydroxyarginine. L-Arginine + Oxygen + NADPH + H+ <=> N(omega)-Hydroxyarginine + NADP+ + H2O (R00558, EC 1.14.13.39). Catalysed by nitric-oxide synthase, brain: Nos (118512972).
* N(omega)-Hydroxyarginine <=> Nitric oxide. NADPH + 2 N(omega)-Hydroxyarginine + 2 Oxygen + H+ <=> NADP+ + 2 Nitric oxide + 2 L-Citrulline + 2 H2O (R00111, EC 1.14.13.39). Catalysed by nitric-oxide synthase, brain: Nos.
* 4-Aminobutanoate <=> Homocarnosine. Homocarnosine + H2O <=> 4-Aminobutanoate + L-Histidine (R01992, EC 3.4.13.18). Catalysed by cytosolic nonspecific dipeptidase: Cndp2.
* D-Arginine <=> 5-Guanidino-2-oxopentanoate. D-Arginine + H2O + Oxygen <=> 5-Guanidino-2-oxopentanoate + Ammonia + Hydrogen peroxide (R02923, EC 1.4.3.3). Catalysed by D-amino-acid oxidase: 118505292, 118517184, Daao2.
* L-Citrulline <=> L-Arginine. 2 L-Arginine + 4 Oxygen + 3 NADPH + 3 H+ <=> 2 Nitric oxide + 2 L-Citrulline + 3 NADP+ + 4 H2O (R00557, EC 1.14.13.39). Catalysed by nitric-oxide synthase, brain: Nos.
* Pyridoxal phosphate <=> Pyridoxamine phosphate. Pyridoxamine phosphate + H2O + Oxygen <=> Pyridoxal phosphate + Ammonia + Hydrogen peroxide (R00277, EC 1.4.3.5). Catalysed by pyridoxamine 5'-phosphate oxidase: 118506725.
* Pyridoxamine phosphate <=> Pyridoxamine. ATP + Pyridoxamine <=> ADP + Pyridoxamine phosphate (R02493, EC 2.7.1.35). Catalysed by pyridoxine kinase: 118510327.
* Pyridoxamine phosphate <=> Pyridoxamine. Pyridoxamine + Orthophosphate <=> Pyridoxamine phosphate + H2O (R02494, EC 3.1.3.74). Catalysed by pyridoxal phosphate phosphatase PHOSPHO2: 118504382.
* D-Gluconic acid <=> D-Glucono-1,5-lactone. D-Glucono-1,5-lactone + H2O <=> D-Gluconic acid (R01519, EC 3.1.1.17). Catalysed by gluconolactonase: 118505230.
* D-Glucono-1,5-lactone <=> D-Glucose. D-Glucose + Quinone <=> D-Glucono-1,5-lactone + Hydroquinone (R00305, EC 1.1.5.9). Catalysed by glucose 1-dehydrogenase (FAD, quinone): 118502619, 118502621, Gld (118508258).
* Tryptamine <=> Indole-3-acetaldehyde. Tryptamine + H2O + Oxygen <=> Indole-3-acetaldehyde + Ammonia + Hydrogen peroxide (R02173, EC 1.4.3.4). Catalysed by monoamine oxidase: shps.
* Androstenedione <=> 5alpha-Androstane-3,17-dione. 5alpha-Androstane-3,17-dione + NADP+ <=> Androstenedione + NADPH + H+ (R10242, EC 1.3.1.22). Catalysed by 3-oxo-5-alpha-steroid 4-dehydrogenase 3 / polyprenol reductase: 118512194.
* Androsterone <=> Androsterone glucuronide. Androsterone + UDP-glucuronate <=> Androsterone glucuronide + UDP (R02478, EC 2.4.1.17). Catalysed by glucuronosyltransferase: 118504919, 118504920, 118506220, 118508475, 118509094, 118511553, 118512083, 118513159, 118513160, 118513162, 118513274, 118513862, 118514079, 118514082, 118514446, 118514655, 118516915, 118517662.
* Estrone <=> Estradiol-17beta. Estradiol-17beta + NAD+ <=> Estrone + NADH + H+ (R02352, EC 1.1.1.62). Catalysed by 17beta-estradiol 17-dehydrogenase / very-long-chain 3-oxoacyl-CoA reductase: spidey (118506151); 17beta-estradiol 17-dehydrogenase / 3alpha(17beta)-hydroxysteroid dehydrogenase (NAD+) / 3-oxoacyl-[acyl-carrier protein] reductase alpha subunit: 118511631.
* Testosterone <=> Androstenediol. Testosterone + H+ + NADH <=> Androstenediol + NAD+ (R02499, EC 1.1.1.145, 5.3.3.1). Catalysed by 3beta-hydroxy-Delta5-steroid dehydrogenase / steroid Delta-isomerase: 118514455.
* Estriol <=> 16alpha-Hydroxyestrone. Estriol + NAD+ <=> 16alpha-Hydroxyestrone + NADH + H+ (R04681, EC 1.1.1.62). Catalysed by 17beta-estradiol 17-dehydrogenase / very-long-chain 3-oxoacyl-CoA reductase: spidey; 17beta-estradiol 17-dehydrogenase / 3alpha(17beta)-hydroxysteroid dehydrogenase (NAD+) / 3-oxoacyl-[acyl-carrier protein] reductase alpha subunit: 118511631.
* Estriol <=> 16alpha-Hydroxyestrone. Estriol + NADP+ <=> 16alpha-Hydroxyestrone + NADPH + H+ (R04682, EC 1.1.1.62). Catalysed by 17beta-estradiol 17-dehydrogenase / very-long-chain 3-oxoacyl-CoA reductase: spidey; 17beta-estradiol 17-dehydrogenase / 3alpha(17beta)-hydroxysteroid dehydrogenase (NAD+) / 3-oxoacyl-[acyl-carrier protein] reductase alpha subunit: 118511631.
* Estrone <=> Estradiol-17beta. Estradiol-17beta + NADP+ <=> Estrone + NADPH + H+ (R02353, EC 1.1.1.62). Catalysed by 17beta-estradiol 17-dehydrogenase / very-long-chain 3-oxoacyl-CoA reductase: spidey; 17beta-estradiol 17-dehydrogenase / 3alpha(17beta)-hydroxysteroid dehydrogenase (NAD+) / 3-oxoacyl-[acyl-carrier protein] reductase alpha subunit: 118511631.
* Thymidine <=> dTMP. ATP + Thymidine <=> ADP + dTMP (R01567, EC 2.7.1.145). Catalysed by deoxynucleoside kinase: 118505597, 118516567.
* Thymidine <=> dTMP. dTMP + H2O <=> Thymidine + Orthophosphate (R01569, EC 3.1.3.5, 3.1.3.89). Catalysed by 5'-nucleotidase: 118510148, Nt5b; 5'-deoxynucleotidase: 118511122; 5'-nucleotidase: 118507050.
* Biotin <=> Biotinyl-5'-AMP. ATP + Biotin <=> Diphosphate + Biotinyl-5'-AMP (R01074, EC 6.3.4.10, 6.3.4.11, 6.3.4.15, 6.3.4.9). Catalysed by biotin---protein ligase: Hcs (118505163).
* Biotinyl-5'-AMP <=> Holo-[carboxylase]. Biotinyl-5'-AMP + Apo-[carboxylase] <=> AMP + Holo-[carboxylase] (R05145, EC 6.3.4.10, 6.3.4.11, 6.3.4.15, 6.3.4.9). Catalysed by biotin---protein ligase: Hcs.
* HCO3- <=> CO2. HCO3- + H+ <=> CO2 + H2O (R10092, EC 4.2.1.1). Catalysed by carbonic anhydrase: CAH9 (118502764), 118502876, 118502890, 118504099, 118509751, 118510675, CAH1 (118511808), CAH2 (118512141), 118512715; carbonic anhydrase: CAHbeta (118506260); carbonic anhydrase 4: 118502883.
* Starch <=> Dextrin. Starch <=> Dextrin + Maltose (R02112, EC 3.2.1.1). Catalysed by alpha-amylase: 118503106, 118508106, 118508108, 118508460, 118508462, 118509536.
* Maltodextrin <=> Maltose. Maltodextrin + H2O <=> Maltose (R11262, EC 3.2.1.1). Catalysed by alpha-amylase: 118503106, 118508106, 118508108, 118508460, 118508462, 118509536.
* Maltose <=> D-Glucose. Maltose + H2O <=> 2 D-Glucose (R00028, EC 3.2.1.20). Catalysed by alpha-glucosidase: 118503243, 118503346, 118503349, 118504346, 118504845, 118509001, 118509002, 118509003, 118509004, 118509005, 118513008; lysosomal alpha-glucosidase: 118505663.
* S-Adenosyl-L-homocysteine <=> S-Adenosyl-L-methionine. S-Adenosyl-L-methionine + Glycine <=> S-Adenosyl-L-homocysteine + Sarcosine (R00367, EC 2.1.1.20). Catalysed by glycine N-methyltransferase: 118504598.
* 6-Pyruvoyltetrahydropterin <=> 6-Lactoyl-5,6,7,8-tetrahydropterin. 6-Lactoyl-5,6,7,8-tetrahydropterin + NADP+ <=> 6-Pyruvoyltetrahydropterin + NADPH + H+ (R04285, EC 1.1.1.21). Catalysed by aldehyde reductase: 118503756, 118503768, 118503769, 118503770, 118503771, 118503778, 118510997.
* 6-Lactoyl-5,6,7,8-tetrahydropterin <=> Tetrahydrobiopterin. Tetrahydrobiopterin + NADP+ <=> 6-Lactoyl-5,6,7,8-tetrahydropterin + NADPH + H+ (R01813, EC 1.1.1.153). Catalysed by sepiapterin reductase: 118513853.
* Tetrahydrobiopterin <=> Dihydrobiopterin. Dihydrobiopterin + NADH + H+ <=> Tetrahydrobiopterin + NAD+ (R01793, EC 1.5.1.34). Catalysed by dihydropteridine reductase: Dhpr (118507595).
* 7,8-Dihydrobiopterin <=> Sepiapterin. 7,8-Dihydrobiopterin + NADP+ <=> Sepiapterin + NADPH + H+ (R02975, EC 1.1.1.153). Catalysed by sepiapterin reductase: 118513853.
* Tetrahydrobiopterin <=> Dihydrobiopterin. Dihydrobiopterin + NADPH + H+ <=> Tetrahydrobiopterin + NADP+ (R01794, EC 1.5.1.34). Catalysed by dihydropteridine reductase: Dhpr.
* Tetrahydrobiopterin <=> 4a-Hydroxytetrahydrobiopterin. L-Phenylalanine + Tetrahydrobiopterin + Oxygen <=> L-Tyrosine + 4a-Hydroxytetrahydrobiopterin (R07211, EC 1.14.16.1). Catalysed by phenylalanine-4-hydroxylase: 118513118.
* 4a-Hydroxytetrahydrobiopterin <=> Dihydrobiopterin. 4a-Hydroxytetrahydrobiopterin <=> Dihydrobiopterin + H2O (R04734, EC 4.2.1.96). Catalysed by 4a-hydroxytetrahydrobiopterin dehydratase: Pcd (118506409).
* Tetrahydrobiopterin <=> 4a-Hydroxytetrahydrobiopterin. L-Tyrosine + Tetrahydrobiopterin + Oxygen <=> 3,4-Dihydroxy-L-phenylalanine + 4a-Hydroxytetrahydrobiopterin (R07212, EC 1.14.16.2). Catalysed by tyrosine 3-monooxygenase: ple.
* Tetrahydrobiopterin <=> 4a-Hydroxytetrahydrobiopterin. L-Tryptophan + Tetrahydrobiopterin + Oxygen <=> 5-Hydroxy-L-tryptophan + 4a-Hydroxytetrahydrobiopterin (R07213, EC 1.14.16.4). Catalysed by tryptophan 5-monooxygenase: Trhn.
* Tetrahydrobiopterin <=> 6-(1'-Hydroxy-2'-oxopropyl)-tetrahydropterin. Tetrahydrobiopterin + NADP+ <=> 6-(1'-Hydroxy-2'-oxopropyl)-tetrahydropterin + NADPH + H+ (R11764, EC 1.1.1.21). Catalysed by aldehyde reductase: 118503756, 118503768, 118503769, 118503770, 118503771, 118503778, 118510997.
* 6-(1'-Hydroxy-2'-oxopropyl)-tetrahydropterin <=> 6-Pyruvoyltetrahydropterin. 6-(1'-Hydroxy-2'-oxopropyl)-tetrahydropterin + NADP+ <=> 6-Pyruvoyltetrahydropterin + NADPH + H+ (R11763, EC 1.1.1.153). Catalysed by sepiapterin reductase: 118513853.
* Tetrahydrobiopterin <=> 7,8-Dihydrobiopterin. Tetrahydrobiopterin + NADP+ <=> 7,8-Dihydrobiopterin + NADPH + H+ (R11765, EC 1.5.1.3). Catalysed by dihydrofolate reductase: Dhfr.
* N-Acetylneuraminate <=> N-Acetyl-D-mannosamine. N-Acetylneuraminate <=> N-Acetyl-D-mannosamine + Pyruvate (R01811, EC 4.1.3.3). Catalysed by N-acetylneuraminate lyase: 118508922, 118517012.
* Tyramine <=> 4-Hydroxyphenylacetaldehyde. Tyramine + H2O + Oxygen <=> 4-Hydroxyphenylacetaldehyde + Ammonia + Hydrogen peroxide (R02382, EC 1.4.3.4). Catalysed by monoamine oxidase: shps.
* Very-long-chain acyl-CoA <=> Very-long-chain trans-2,3-dehydroacyl-CoA. Very-long-chain acyl-CoA + NADP+ <=> Very-long-chain trans-2,3-dehydroacyl-CoA + NADPH + H+ (R10828, EC 1.3.1.93). Catalysed by very-long-chain enoyl-CoA reductase: Sc2 (118505333).
* Sphinganine 1-phosphate <=> Ethanolamine phosphate. Sphinganine 1-phosphate <=> Ethanolamine phosphate + Hexadecanal (R02464, EC 4.1.2.27). Catalysed by sphinganine-1-phosphate aldolase: 118505063, 118516461.
* Ethanolamine phosphate <=> Acetaldehyde. Ethanolamine phosphate + H2O <=> Acetaldehyde + Ammonia + Orthophosphate (R00748, EC 4.2.3.2). Catalysed by ethanolamine-phosphate phospho-lyase: 118504119.
* Sphinganine <=> Dihydroceramide. Dihydroceramide + H2O <=> Fatty acid + Sphinganine (R06518, EC 3.5.1.23). Catalysed by neutral ceramidase: CDase, 118502813.
* Sphinganine <=> Sphinganine 1-phosphate. Sphinganine 1-phosphate + H2O <=> Sphinganine + Orthophosphate (R06520, EC 3.1.3.4). Catalysed by phospholipid phosphatase: 118509718, 118512714; sphingosine-1-phosphate phosphatase 1: 118511586.
* Phytosphingosine <=> Phytoceramide. Phytoceramide + H2O <=> Fatty acid + Phytosphingosine (R06528, EC 3.5.1.23). Catalysed by neutral ceramidase: CDase, 118502813.
* N-Acylsphingosine <=> Ceramide 1-phosphate. ATP + N-Acylsphingosine <=> ADP + Ceramide 1-phosphate (R01495, EC 2.7.1.138). Catalysed by ceramide kinase: 118507645.
* N-Acylsphingosine <=> Sphingosine. Acyl-CoA + Sphingosine <=> CoA + N-Acylsphingosine (R01496, EC 2.3.1.291). Catalysed by sphingoid base N-palmitoyltransferase: 118504466.
* Sphingosine <=> Psychosine. UDP-alpha-D-galactose + Sphingosine <=> UDP + Psychosine (R01928, EC 2.4.1.47). Catalysed by ceramide galactosyltransferase: 118512076.
* Sphingosine <=> Sphingosine 1-phosphate. Sphingosine 1-phosphate + H2O <=> Sphingosine + Orthophosphate (R06521, EC 3.1.3.4). Catalysed by phospholipid phosphatase: 118509718, 118512714; sphingosine-1-phosphate phosphatase 1: 118511586.
* N-Acylsphingosine <=> Glucosylceramide. Glucosylceramide + H2O <=> D-Glucose + N-Acylsphingosine (R01498, EC 3.2.1.45). Catalysed by glucosylceramidase: 118505195, 118517175; non-lysosomal glucosylceramidase: 118513585.
* N-Acylsphingosine <=> Sphingomyelin. Sphingomyelin + H2O <=> N-Acylsphingosine + Choline phosphate (R02541, EC 3.1.4.12). Catalysed by sphingomyelin phosphodiesterase: 118503242; sphingomyelin phosphodiesterase 2: nSMase (118513799); sphingomyelin phosphodiesterase 4: 118510544.
* N-Acylsphingosine <=> Ceramide 1-phosphate. Ceramide 1-phosphate + H2O <=> N-Acylsphingosine + Orthophosphate (R06522, EC 3.1.3.4). Catalysed by phospholipid phosphatase: 118509718, 118512714; sphingosine-1-phosphate phosphatase 1: 118511586.
* N-Acylsphingosine <=> Sphingomyelin. N-Acylsphingosine + Phosphatidylcholine <=> Sphingomyelin + 1,2-Diacyl-sn-glycerol (R08969, EC 2.7.8.27). Catalysed by sphingomyelin synthase / ceramide phosphoethanolamine synthase / phosphatidylethanolamine phospholipase C: 118509308.
* S-(Hydroxymethyl)glutathione <=> S-Formylglutathione. S-(Hydroxymethyl)glutathione + NAD+ <=> S-Formylglutathione + NADH + H+ (R06983, EC 1.1.1.284). Catalysed by S-(hydroxymethyl)glutathione dehydrogenase / alcohol dehydrogenase: Fdh.
* S-Formylglutathione <=> Formate. S-Formylglutathione + H2O <=> Formate + Glutathione (R00527, EC 3.1.2.12). Catalysed by S-formylglutathione hydrolase: 118504932.
* (GlcNAc)2 (Man)5 (Asn)1 <=> (GlcNAc)3 (Man)5 (Asn)1. UDP-N-acetyl-D-glucosamine + G00012 <=> UDP + G00013 (R05983, EC 2.4.1.101). Catalysed by alpha-1,3-mannosyl-glycoprotein beta-1,2-N-acetylglucosaminyltransferase: 118509387, 118517333.
* (GalNAc)2 (GlcA)1 (S)2 <=> DWA-2. G12336 + H2O <=> DWA-2 + N-Acetylgalactosamine 4-sulfate (R07825, EC 3.2.1.35). Catalysed by hyaluronoglucosaminidase: 118507348.
* Molybdoenzyme molybdenum cofactor <=> Thio-molybdenum cofactor. Molybdoenzyme molybdenum cofactor + L-Cysteine + Reduced acceptor + H+ <=> Thio-molybdenum cofactor + L-Alanine + H2O + Acceptor (R11583, EC 2.8.1.9). Catalysed by molybdenum cofactor sulfurtransferase: mal (118517503).
* Dopamine <=> 3,4-Dihydroxyphenylacetaldehyde. Dopamine + H2O + Oxygen <=> 3,4-Dihydroxyphenylacetaldehyde + Ammonia + Hydrogen peroxide (R04300, EC 1.4.3.4). Catalysed by monoamine oxidase: shps.
* 3-Methoxytyramine <=> 3-Methoxy-4-hydroxyphenylacetaldehyde. 3-Methoxytyramine + H2O + Oxygen <=> 3-Methoxy-4-hydroxyphenylacetaldehyde + Hydrogen peroxide + Ammonia (R04890, EC 1.4.3.4). Catalysed by monoamine oxidase: shps.
* 3-Methoxy-4-hydroxyphenylacetaldehyde <=> Homovanillate. 3-Methoxy-4-hydroxyphenylacetaldehyde + NAD+ + H2O <=> Homovanillate + NADH + H+ (R04888, EC 1.2.1.5). Catalysed by aldehyde dehydrogenase (NAD(P)+): Aldh-III.
* 3-Methoxy-4-hydroxyphenylacetaldehyde <=> Homovanillate. 3-Methoxy-4-hydroxyphenylacetaldehyde + NADP+ + H2O <=> Homovanillate + NADPH + H+ (R04889, EC 1.2.1.5). Catalysed by aldehyde dehydrogenase (NAD(P)+): Aldh-III.
* gamma-L-Glutamyl-L-cysteine <=> 5-Oxoproline + L-Cysteine (R02743, EC 4.3.2.9). Catalysed by gamma-glutamylcyclotransferase: 118504882.
* 5-Oxoproline <=> L-Glutamate. ATP + 5-Oxoproline + 2 H2O <=> ADP + Orthophosphate + L-Glutamate (R00251, EC 3.5.2.9). Catalysed by 5-oxoprolinase (ATP-hydrolysing): 118505614.
* Propanoate <=> Propanoyl-CoA. ATP + Propanoate + CoA <=> AMP + Diphosphate + Propanoyl-CoA (R00925, EC 6.2.1.1, 6.2.1.17). Catalysed by acetyl-CoA synthetase: AcCoAS; propionyl-CoA synthetase: 118505186.
* D-Tagatose 6-phosphate <=> D-Tagatose 1,6-bisphosphate. D-Tagatose 6-phosphate + ATP <=> D-Tagatose 1,6-bisphosphate + ADP (R03236, EC 2.7.1.11). Catalysed by 6-phosphofructokinase 1: Pfk.
* D-Tagatose 6-phosphate <=> D-Tagatose 1,6-bisphosphate. CTP + D-Tagatose 6-phosphate <=> CDP + D-Tagatose 1,6-bisphosphate (R03237, EC 2.7.1.11). Catalysed by 6-phosphofructokinase 1: Pfk.
* D-Tagatose 6-phosphate <=> D-Tagatose 1,6-bisphosphate. UTP + D-Tagatose 6-phosphate <=> UDP + D-Tagatose 1,6-bisphosphate (R03238, EC 2.7.1.11). Catalysed by 6-phosphofructokinase 1: Pfk.
* D-Tagatose 6-phosphate <=> D-Tagatose 1,6-bisphosphate. ITP + D-Tagatose 6-phosphate <=> IDP + D-Tagatose 1,6-bisphosphate (R03239, EC 2.7.1.11). Catalysed by 6-phosphofructokinase 1: Pfk.
* D-myo-Inositol 1,4,5-trisphosphate <=> 1D-myo-Inositol 1,4-bisphosphate. D-myo-Inositol 1,4,5-trisphosphate + H2O <=> 1D-myo-Inositol 1,4-bisphosphate + Orthophosphate (R03394, EC 3.1.3.56). Catalysed by inositol polyphosphate 5-phosphatase INPP5J/K: 118505879.
* 1D-myo-Inositol 1,4-bisphosphate <=> myo-Inositol 4-phosphate. 1D-myo-Inositol 1,4-bisphosphate + H2O <=> myo-Inositol 4-phosphate + Orthophosphate (R03393, EC 3.1.3.57). Catalysed by inositol polyphosphate 1-phosphatase: Ipp.
* myo-Inositol 4-phosphate <=> myo-Inositol. myo-Inositol 4-phosphate + H2O <=> myo-Inositol + Orthophosphate (R01186, EC 3.1.3.25). Catalysed by myo-inositol-1(or 4)-monophosphatase: 118508089, 118514395.
* D-myo-Inositol 1,4,5-trisphosphate <=> 1D-myo-Inositol 1,3,4,5-tetrakisphosphate. 1D-myo-Inositol 1,3,4,5-tetrakisphosphate + H2O <=> D-myo-Inositol 1,4,5-trisphosphate + Orthophosphate (R03434, EC 3.1.3.62). Catalysed by multiple inositol-polyphosphate phosphatase / 2,3-bisphosphoglycerate 3-phosphatase: Mipp2, Mipp1.
* D-myo-Inositol 1,4,5-trisphosphate <=> 1D-myo-Inositol 1,4,5,6-tetrakisphosphate. ATP + D-myo-Inositol 1,4,5-trisphosphate <=> ADP + 1D-myo-Inositol 1,4,5,6-tetrakisphosphate (R05800, EC 2.7.1.151). Catalysed by inositol-polyphosphate multikinase: 118503975, 118503985.
* 1D-myo-Inositol 1,4,5,6-tetrakisphosphate <=> 1D-myo-Inositol 1,3,4,5,6-pentakisphosphate. ATP + 1D-myo-Inositol 1,4,5,6-tetrakisphosphate <=> ADP + 1D-myo-Inositol 1,3,4,5,6-pentakisphosphate (R05801, EC 2.7.1.151). Catalysed by inositol-polyphosphate multikinase: 118503975, 118503985.
* 4-Aminobutyraldehyde <=> 4-Aminobutanoate. 4-Aminobutyraldehyde + NADP+ + H2O <=> 4-Aminobutanoate + NADPH + H+ (R01986, EC 1.2.1.3). Catalysed by aldehyde dehydrogenase (NAD+): 118504718, Aldh, 118512037; aldehyde dehydrogenase family 7 member A1: Aldh7A1.
* 4-Aminobutyraldehyde <=> 4-Aminobutanoate. 4-Aminobutyraldehyde + NAD+ + H2O <=> 4-Aminobutanoate + NADH + H+ (R02549, EC 1.2.1.3). Catalysed by aldehyde dehydrogenase (NAD+): 118504718, Aldh, 118512037; aldehyde dehydrogenase family 7 member A1: Aldh7A1.
* Spermidine <=> Spermine. S-Adenosylmethioninamine + Spermidine <=> 5'-Methylthioadenosine + Spermine (R02869, EC 2.5.1.22). Catalysed by spermine synthase: Sms (118509365).
* 5-Hydroxy-N-formylkynurenine <=> 5-Hydroxykynurenine. 5-Hydroxy-N-formylkynurenine + H2O <=> 5-Hydroxykynurenine + Formate (R04911, EC 3.5.1.9). Catalysed by arylformamidase: 118510774.
* L-Noradrenaline <=> 3,4-Dihydroxymandelaldehyde. L-Noradrenaline + H2O + Oxygen <=> 3,4-Dihydroxymandelaldehyde + Ammonia + Hydrogen peroxide (R02532, EC 1.4.3.4). Catalysed by monoamine oxidase: shps.

The pathway described above: Metabolic pathways - Anopheles stephensi (Asian malaria mosquito)
KEGG pathway aste01100
